Methanococcus_maripaludis_S2_SEED_model (marichards/methanococcus): Exchange and demand reactions
Organism: Methanococcus maripaludis S2
48 reactions.

Boundary reactions, extracellular space, both ways: Mg; Phosphate; K+; Nitrate; Na+; L-Proline; Taurine; L-Glutamine; BET; HYXN; Fe2+; Cl-; Formate; Cytosine; Sulfate; Uracil; Co2+; Thiamin; Urea; fe3; H2O; CO2; O2; Ala-His; Gly-Met; Spermidine; Inosine; Folate; meso-2,6-Diaminopimelate; Cu2+; Mn2+; Dephospho-CoA; GTP; Heme; D-Arabinose; dTMP; Ca2+; Glucose-1-phosphate; Menaquinone 7; L-alanylglycine; Riboflavin; Cys-Gly; ocdca; Glycerol-3-phosphate; Zn2+; Myristic acid.
Boundary reactions, cytosol, both ways: glycogen(n-1); Biomass.